Organism: Bos taurus
Category: Metabolic
Propagated by homology from PW025609

## Description
A triglyceride (TG, triacylglycerol, TAG, or triacylglyceride) is an ester derived from glycerol and three fatty acids. Triglycerides are the main constituents of body fat in humans and other animals, as well as vegetable fat. They are also present in the blood to enable the bidirectional transference of adipose fat and blood glucose from the liver, and are a major component of human skin oils. (Wikipedia) De novo biosynthesis of triglycerides is also known as the phosphatidic acid pathway, and it is mainly associated with the liver and adipose tissue. All membrane-localized enzymes are coloured dark green in the image. First, dihydroxyacetone phosphate (or glycerone phosphate) from glycolysis is used by the cytosolic enzyme glycerol-3-phosphate dehydrogenase [NAD(+)] to synthesize sn-glycerol 3-phosphate. Second, the mitochondrial outer membrane enzyme glycerol-3-phosphate acyltransferase esterifies an acyl-group to the sn-1 position of sn-glycerol 3-phosphate to form 1-acyl-sn-glycerol 3-phosphate (lysophosphatidic acid or LPA). The next three steps are localized to the endoplasmic reticulum membrane. The enzyme 1-acyl-sn-glycerol-3-phosphate acyltransferase converts LPA into phosphatidic acid (1,2-diacyl-sn-glycerol 3-phosphate) by esterifying an acyl-group to the sn-2 position of the glycerol backbone. Next, magnesium-dependent phosphatidate phosphatase catalyzes the conversion of phosphatidic acid into diacylglycerol. Last, the enzyme diacylglycerol O-acyltransferase synthesizes triacylglycerol from diacylglycerol and a fatty acyl-CoA.

## Proteins
Glycerol-3-phosphate dehydrogenase [NAD(+)], cytoplasmic (GPD1, Q5EA88)

## Metabolites
Arachidonyl-CoA; Coenzyme A; DG(20:4(5Z,8Z,11Z,14Z)/15:0/0:0); Dihydroxyacetone phosphate; Glycerol 3-phosphate; Hydrogen Ion; LysoPA(20:4(5Z,8Z,11Z,14Z)/0:0); NAD; NADH; PA(20:4(5Z,8Z,11Z,14Z)/15:0); Pentadecanoyl-CoA; Phosphate; Stearidonoyl-CoA; TG(20:4(5Z,8Z,11Z,14Z)/15:0/18:4(6Z,9Z,12Z,15Z)); Water

## Reactions among these elements
1. Dihydroxyacetone phosphate + NADH => Glycerol 3-phosphate + NAD; catalyst: Glycerol-3-phosphate dehydrogenase [NAD(+)], cytoplasmic (GPD1)
2. Arachidonyl-CoA + Glycerol 3-phosphate => Coenzyme A + LysoPA(20:4(5Z,8Z,11Z,14Z)/0:0); catalyst: Glycerol-3-phosphate acyltransferase (GNPAT)
3. LysoPA(20:4(5Z,8Z,11Z,14Z)/0:0) + Pentadecanoyl-CoA => Coenzyme A + PA(20:4(5Z,8Z,11Z,14Z)/15:0); catalyst: 1-Acyl-sn-glycerol-3-phosphate acyltransferase
4. PA(20:4(5Z,8Z,11Z,14Z)/15:0) + Water => DG(20:4(5Z,8Z,11Z,14Z)/15:0/0:0) + Phosphate; catalyst: Phosphatidate phosphatase
5. DG(20:4(5Z,8Z,11Z,14Z)/15:0/0:0) + Stearidonoyl-CoA => TG(20:4(5Z,8Z,11Z,14Z)/15:0/18:4(6Z,9Z,12Z,15Z)) + Coenzyme A; catalyst: Diacylglycerol O-acyltransferase

Pathway: De Novo Triacylglycerol Biosynthesis TG(20:4(5Z,8Z,11Z,14Z)/15:0/18:4(6Z,9Z,12Z,15Z)) (PW158703)